One subsystem of GCA_042849935.1 (dienerlab/2026_strain_course), a genome-scale metabolic model of an organism or community that the file does not name: 27 reactions and 10 genes.

1. Phenyllactate:NAD+ oxidoreductase, EC 1.1.1.110
   NAD + PLCT ⇌ H+ + NADH + Phenylpyruvate  (cytosol)

2. L-Phenylalanine:2-oxoglutarate aminotransferase, EC 2.6.1.1, 2.6.1.57, 2.6.1.27
   2-Oxoglutarate + L-Phenylalanine ⇌ L-Glutamate + Phenylpyruvate  (cytosol)
   Genes: BAABZL010000001_1_3366 or BAABZL010000001_1_4412 or BAABZL010000001_1_4995

3. L-Aspartate:2-oxoglutarate aminotransferase, EC 2.6.1.1, 2.6.1.57, 2.6.1.27
   2-Oxoglutarate + L-Aspartate ⇌ L-Glutamate + Oxaloacetate  (cytosol)
   Genes: BAABZL010000001_1_3366 or BAABZL010000001_1_4412 or BAABZL010000001_1_4995

4. L-Tryptophan:2-oxoglutarate aminotransferase, EC 2.6.1.1, 2.6.1.57, 2.6.1.27
   2-Oxoglutarate + L-Tryptophan ⇌ L-Glutamate + Indolepyruvate  (cytosol)
   Genes: BAABZL010000001_1_3366 or BAABZL010000001_1_4412 or BAABZL010000001_1_4995

5. L-Tyrosine:2-oxoglutarate aminotransferase, EC 2.6.1.1, 2.6.1.57, 2.6.1.27
   2-Oxoglutarate + L-Tyrosine ⇌ L-Glutamate + p-hydroxyphenylpyruvate  (cytosol)
   Genes: BAABZL010000001_1_3366 or BAABZL010000001_1_4412 or BAABZL010000001_1_4995

6. L-Cysteine:2-oxoglutarate aminotransferase, EC 2.6.1.1, 2.6.1.57, 2.6.1.27
   2-Oxoglutarate + L-Cysteine ⇌ L-Glutamate + Mercaptopyruvate  (cytosol)
   Genes: BAABZL010000001_1_3366 or BAABZL010000001_1_4412 or BAABZL010000001_1_4995

7. L-Cysteate:2-oxoglutarate aminotransferase, EC 2.6.1.1, 2.6.1.57, 2.6.1.27
   2-Oxoglutarate + L-Cysteate ⇌ L-Glutamate + 3-Sulfopyruvate  (cytosol)
   Genes: BAABZL010000001_1_3366 or BAABZL010000001_1_4412 or BAABZL010000001_1_4995

8. 3-Sulfino-L-alanine:2-oxoglutarate aminotransferase, EC 2.6.1.1, 2.6.1.57, 2.6.1.27
   2-Oxoglutarate + 3-Sulfinoalanine ⇌ L-Glutamate + 3-Sulfinopyruvate  (cytosol)
   Genes: BAABZL010000001_1_3366 or BAABZL010000001_1_4412 or BAABZL010000001_1_4995

9. 5-Hydroxy-L-tryptophan:2-oxoglutarate aminotransferase, EC 2.6.1.1, 2.6.1.57, 2.6.1.27
   2-Oxoglutarate + 5-Hydroxy-L-tryptophan ⇌ L-Glutamate + 5-Hydroxyindolepyruvate  (cytosol)
   Genes: BAABZL010000001_1_3366 or BAABZL010000001_1_4412 or BAABZL010000001_1_4995

10. 2-keto-4-methylthiobutyrate transamination, EC 2.6.1.1, 2.6.1.57, 2.6.1.27
   L-Glutamate + 4-methylthio 2-oxobutyrate ⇌ 2-Oxoglutarate + L-Methionine  (cytosol)
   Genes: BAABZL010000001_1_3366 or BAABZL010000001_1_4412 or BAABZL010000001_1_4995

11. L-erythro-4-Hydroxyglutamate:2-oxoglutarate aminotransferase, EC 2.6.1.1, 2.6.1.57, 2.6.1.27
   2-Oxoglutarate + (2S,4R)-2-amino-4-hydroxypentanedioate ⇌ L-Glutamate + (2R)-2-hydroxy-4-oxopentanedioate  (cytosol)
   Genes: BAABZL010000001_1_3366 or BAABZL010000001_1_4412 or BAABZL010000001_1_4995

12. 4-hydroxyphenyllactate:NAD+ oxidoreductase, EC 1.1.1.110
   NAD + HPL ⇌ H+ + NADH + p-hydroxyphenylpyruvate  (cytosol)

13. (R)-3-(4-hydroxyphenyl)lactate:NAD+ 2-oxidoreductase, EC 1.1.1.110
   NAD + (R)-3-(4-Hydroxyphenyl)lactate ⇌ H+ + NADH + p-hydroxyphenylpyruvate  (cytosol)

14. 4-Hydroxyphenyllactate:NADP+ oxidoreductase, EC 1.1.1.110
   NADP + HPL ⇌ H+ + NADPH + p-hydroxyphenylpyruvate  (cytosol)

15. (R)-3-(4-hydroxyphenyl)lactate:NADP+ 2-oxidoreductase, EC 1.1.1.110
   NADP + (R)-3-(4-Hydroxyphenyl)lactate ⇌ H+ + NADPH + p-hydroxyphenylpyruvate  (cytosol)

16. Indolelactate:NAD+ oxidoreductase, EC 1.1.1.110
   NAD + Indolelactate ⇌ H+ + NADH + Indolepyruvate  (cytosol)

17. L-arogenate:2-oxoglutarate aminotransferase, EC 2.6.1.1, 2.6.1.57, 2.6.1.27
   Oxaloacetate + Pretyrosine ⇌ L-Aspartate + Prephenate  (cytosol)
   Genes: BAABZL010000001_1_3366 or BAABZL010000001_1_4412 or BAABZL010000001_1_4995

18. Phenyllactate:NADP+ oxidoreductase, EC 1.1.1.110
   NADP + PLCT ⇌ H+ + NADPH + Phenylpyruvate  (cytosol)

19. (E)-cinnamoyl-CoA:(R)-phenyllactate CoA-transferase, EC 2.8.3.17
   H+ + PLCT + Cinnamoyl-CoA → (E)-Cinnamate + (R)-Phenyllactyl-CoA  (cytosol)
   Genes: BAABZL010000001_1_4399 or BAABZL010000001_1_555

20. 3-(aryl)acrylate reductase, EC 1.3.8.15
   (E)-Cinnamate + ETF-Reduced → H+ + ETF-Oxidized + Phenylpropanoate  (cytosol)
   Genes: BAABZL010000001_1_3655 or BAABZL010000001_1_4395 or BAABZL010000001_1_557

21. (R)-3-(aryl)lactoyl-CoA dehydratase, EC 4.2.1.175
   (R)-Phenyllactyl-CoA → H2O + H+ + Cinnamoyl-CoA  (cytosol)
   Genes: BAABZL010000001_1_552 and BAABZL010000001_1_553

22. (R)-3-(aryl)lactoyl-CoA dehydratase, EC 4.2.1.175
   (R)-3-(indol-3-yl)lactoyl-CoA → H2O + (E)-3-(indol-3-yl)acryloyl-CoA  (cytosol)
   Genes: BAABZL010000001_1_552 and BAABZL010000001_1_553

23. 3-(aryl)acryloyl-CoA:(R)-3-(aryl)lactate CoA-transferase, EC 2.8.3.17
   Indolelactate + (E)-3-(indol-3-yl)acryloyl-CoA ⇌ (R)-3-(indol-3-yl)lactoyl-CoA + (2E)-3-(1H-indol-3-yl)prop-2-enoate  (cytosol)
   Genes: BAABZL010000001_1_4399 or BAABZL010000001_1_555

24. 3-(aryl)acrylate reductase, EC 1.3.8.15
   ETF-Reduced + (2E)-3-(1H-indol-3-yl)prop-2-enoate → H+ + ETF-Oxidized + 3-(1H-indol-3-yl)propanoate  (cytosol)
   Genes: BAABZL010000001_1_3655 or BAABZL010000001_1_4395 or BAABZL010000001_1_557

25. (R)-3-(aryl)lactoyl-CoA dehydratase, EC 4.2.1.175
   (2R)-2-hydroxy-3-(4-hydroxyphenyl)propanoyl-CoA → H2O + 4-Coumaroyl-CoA  (cytosol)
   Genes: BAABZL010000001_1_552 and BAABZL010000001_1_553

26. 3-(aryl)acryloyl-CoA:(R)-3-(aryl)lactate CoA-transferase, EC 2.8.3.17
   4-Coumaroyl-CoA + (R)-3-(4-Hydroxyphenyl)lactate ⇌ 4-Coumarate + (2R)-2-hydroxy-3-(4-hydroxyphenyl)propanoyl-CoA  (cytosol)
   Genes: BAABZL010000001_1_4399 or BAABZL010000001_1_555

27. 3-(aryl)acrylate reductase, EC 1.3.8.15
   4-Coumarate + ETF-Reduced → H+ + ETF-Oxidized + Phloretate  (cytosol)
   Genes: BAABZL010000001_1_3655 or BAABZL010000001_1_4395 or BAABZL010000001_1_557

Subsystem: L-phenylalanine degradation VI (Stickland reaction)